Lysine biosynthesis in Bacteroides coprocola DSM 17136
Subsystem of EMBL GEMs Bacteroides coprocola DSM 17136, a genome-scale metabolic model of Bacteroides coprocola DSM 17136. It holds 4 reactions and 2 genes.
The model file names no subsystems; reactions are grouped by the subsystem or pathway that their identifiers have in BiGG, VMH, KEGG or MetaCyc, so a group may be only a fragment of its pathway.

1. Dihydrodipicolinate reductase (NADH) reversible, EC 1.3.1.26
   2,3-Dihydrodipicolinate + H+ + NADH ⇌ NAD+ + 2,3,4,5-Tetrahydrodipicolinate  (cytosol)
   Genes: dapB [WP_007567175_1]

2. L-2,3,4,5-tetrahydrodipicolinate N2-acetyltransferase, EC 2.3.1.89
   Acetyl-CoA + H2O + 2,3,4,5-Tetrahydrodipicolinate → CoA + N-Acetyl-L-2-amino-6-oxopimelate  (cytosol)

3. E N-acetyl-L,L-diaminopimelate aminotransferase, EC 2.6.1.-
   L-Glutamate + N-Acetyl-L-2-amino-6-oxopimelate ⇌ 2-Oxoglutarate + N6-Acetyl-LL-2,6-diaminoheptanedioate  (cytosol)
   Genes: WP_007571613.1

4. N-acetyl-L,L-diaminopimelate deacetylase, EC 3.5.1.47
   H2O + N6-Acetyl-LL-2,6-diaminoheptanedioate ⇌ LL-2,6-Diaminoheptanedioate + Acetate  (cytosol)